Path2Models BMID000000141374: Reactions with no subsystem (part 2 of 6)
Organism: Bacillus weihenstephanensis (strain KBAB4)
732 reactions and 707 genes.

- oxaloacetate + phosphate ⇌ bicarbonate + phosphoenolpyruvate in the intracellular. MNXR6776_i (EC 4.1.1.31), no gene assigned.
- H(+) + NADH(2-) + bicarbonate + propanoyl-CoA ⇌ CoA + H2O + 2-methyl-3-oxopropanoate + NAD(+) in the intracellular. MNXR61460_i (EC 1.2.1.27), encoded by MetaCyc_GHRU_2277_MONOMER or MetaCyc_GHRU_3288_MONOMER.
- 3 H(+) + 2 NADH(2-) + L-histidine zwitterion ⇌ L-histidinol(1+) + H2O + 2 NAD(+) in the intracellular. L-Histidinol:NAD+ oxidoreductase (EC 1.1.1.23), encoded by BcerKBAB4_1328 or MetaCyc_GHRU_1445_MONOMER. KEGG R01158.
- H(+) + NADH(2-) + 3-methylthiopropanal ⇌ 3-methylthiopropanol + NAD(+) in the intracellular. MNXR22914_i (EC 1.1.1.1), encoded by MetaCyc_GHRU_203_MONOMER or MetaCyc_GHRU_682_MONOMER or MetaCyc_GHRU_813_MONOMER or MetaCyc_GHRU_1031_MONOMER or MetaCyc_GHRU_2073_MONOMER or MetaCyc_GHRU_2205_MONOMER or MetaCyc_GHRU_2606_MONOMER or MetaCyc_GHRU_2659_MONOMER or MetaCyc_GHRU_3308_MONOMER or MetaCyc_GHRU_3449_MONOMER or MetaCyc_GHRU_4334_MONOMER.
- H(+) + NADH(2-) + ketone ⇌ a secondary alcohol + NAD(+) in the intracellular. Secondary_alcohol:NAD+ oxidoreductase (EC 1.1.1.1, 1.1.1.-), encoded by MetaCyc_GHRU_203_MONOMER or MetaCyc_GHRU_682_MONOMER or MetaCyc_GHRU_813_MONOMER or MetaCyc_GHRU_1031_MONOMER or MetaCyc_GHRU_2073_MONOMER or MetaCyc_GHRU_2205_MONOMER or MetaCyc_GHRU_2606_MONOMER or MetaCyc_GHRU_2659_MONOMER or MetaCyc_GHRU_3282_MONOMER or MetaCyc_GHRU_3308_MONOMER or MetaCyc_GHRU_3449_MONOMER or MetaCyc_GHRU_4334_MONOMER. KEGG R00624.
- H(+) + NADH(2-) + 3-methoxy-4-hydroxyphenylglycolaldehyde ⇌ 3-methoxy-4-hydroxyphenylglycol + NAD(+) in the intracellular. MNXR21100_i (EC 1.1.1.1), encoded by MetaCyc_GHRU_203_MONOMER or MetaCyc_GHRU_682_MONOMER or MetaCyc_GHRU_813_MONOMER or MetaCyc_GHRU_1031_MONOMER or MetaCyc_GHRU_2073_MONOMER or MetaCyc_GHRU_2205_MONOMER or MetaCyc_GHRU_2606_MONOMER or MetaCyc_GHRU_2659_MONOMER or MetaCyc_GHRU_3308_MONOMER or MetaCyc_GHRU_3449_MONOMER or MetaCyc_GHRU_4334_MONOMER.
- phytol + NAD(+) ⇌ phytenal: C20H38O + NADH(2-) + H(+) in the intracellular. RXN66-478, encoded by MetaCyc_GHRU_203_MONOMER or MetaCyc_GHRU_682_MONOMER or MetaCyc_GHRU_813_MONOMER or MetaCyc_GHRU_1031_MONOMER or MetaCyc_GHRU_2073_MONOMER or MetaCyc_GHRU_2205_MONOMER or MetaCyc_GHRU_2606_MONOMER or MetaCyc_GHRU_2659_MONOMER or MetaCyc_GHRU_3308_MONOMER or MetaCyc_GHRU_3449_MONOMER or MetaCyc_GHRU_4334_MONOMER.
- 2 H(+) + AMP + NMNH ⇌ NADH(2-) + H2O in the intracellular. MNXR9877_i (EC 3.6.1.18, 3.6.1.22, 3.6.1.9), encoded by MetaCyc_GHRU_447_MONOMER.
- H(+) + NADH(2-) + 3-methylbutanal ⇌ isoamylol + NAD(+) in the intracellular. 3-Methylbutanol:NAD(P) oxidoreductase (EC 1.1.1.1, 1.1.1.265), encoded by MetaCyc_GHRU_203_MONOMER or MetaCyc_GHRU_682_MONOMER or MetaCyc_GHRU_813_MONOMER or MetaCyc_GHRU_1031_MONOMER or MetaCyc_GHRU_2073_MONOMER or MetaCyc_GHRU_2205_MONOMER or MetaCyc_GHRU_2606_MONOMER or MetaCyc_GHRU_2659_MONOMER or MetaCyc_GHRU_3308_MONOMER or MetaCyc_GHRU_3449_MONOMER or MetaCyc_GHRU_4334_MONOMER. KEGG R05685.
- H(+) + NADH(2-) + 3-indoleglycolaldehyde ⇌ NAD(+) + indole-3-glycol in the intracellular. MNXR22689_i (EC 1.1.1.1), encoded by MetaCyc_GHRU_203_MONOMER or MetaCyc_GHRU_682_MONOMER or MetaCyc_GHRU_813_MONOMER or MetaCyc_GHRU_1031_MONOMER or MetaCyc_GHRU_2073_MONOMER or MetaCyc_GHRU_2205_MONOMER or MetaCyc_GHRU_2606_MONOMER or MetaCyc_GHRU_2659_MONOMER or MetaCyc_GHRU_3308_MONOMER or MetaCyc_GHRU_3449_MONOMER or MetaCyc_GHRU_4334_MONOMER.
- CoA + 2-oxoglutarate + NAD(+) ⇌ NADH(2-) + CO(2) + succinyl-CoA in the intracellular. MNXR61625_i, encoded by MetaCyc_GHRU_1281_MONOMER.
- ADP + phosphate + succinyl-CoA ⇌ CoA + succinate(2-) + ATP in the intracellular. MNXR64187_i (EC 6.2.1.5), encoded by MetaCyc_GHRU_3773_MONOMER or MetaCyc_GHRU_3774_MONOMER.
- H(+) + succinate(2-) + cystathionine ⇌ L-cysteine zwitterion + O-succinyl-L-homoserinate(1-) in the intracellular. R02508 (EC 2.5.1.48), encoded by BcerKBAB4_4110. KEGG R02508.
- H(+) + thioredoxin + trioxidosulfanidosulfate(1-) + O-acetyl-L-serine zwitterion ⇌ thioredoxin disulfide + acetate + L-cysteine zwitterion + HSO(3)(-) in the intracellular. O3-acetyl-L-serine:thiosulfate 2-amino-2-carboxyethyltransferase (reducing, L-cysteine-forming) (EC 2.5.1.47, 2.5.1.49, 4.2.99.8), encoded by BcerKBAB4_0063 or BcerKBAB4_1691 or BcerKBAB4_4220 or BcerKBAB4_5199. KEGG R04859.
- citrate ⇌ acetate + oxaloacetate in the intracellular. citrate oxaloacetate-lyase (forming acetate from the pro-S carboxymethyl group of citrate) (EC 4.1.3.6), encoded by BcerKBAB4_2156 or BcerKBAB4_4424. KEGG R00362.
- H(+) + acetate + L-methionine zwitterion ⇌ methanethiol + O-acetyl-L-homoserine zwitterion in the intracellular. O-acetyl-L-homoserine:methanethiol 3-amino-3-carboxypropyltransferase (EC 2.5.1.49, 4.2.99.10), encoded by MetaCyc_GHRU_4223_MONOMER. KEGG R00651.
- 1-methylthio-xylulose 5-phosphate: C6H11O7PS + 2 H(+) ⇌ 1-deoxy-D-xylulose 5-phosphate(2-) + methanethiol in the intracellular. RXN-14007, no gene assigned.
- 2 CO(2) + methanethiol + ethene ⇌ 4-methylthio-2-oxobutanoate + hydroxyl in the intracellular. MNXR62620_i, no gene assigned.
- H(+) + Fe(2+) + hydrogen peroxide ⇌ Fe(3+) + H2O + hydroxyl in the intracellular. MNXR62621_i, no gene assigned.
- H(+) + 8-oxo-dGTP ⇌ dGTP(3-) + hydroxyl in the intracellular. MNXR62372_i, no gene assigned.
- H(+) + 8-oxo-GTP ⇌ GTP + hydroxyl in the intracellular. MNXR62371_i, no gene assigned.
- H2O + dGTP(3-) + an oxidized flavodoxin ⇌ a reduced flavodoxin + GTP in the intracellular. MNXR24366_i, no gene assigned.
- acyl-[acyl-carrier protein] + a reduced flavodoxin + dioxygen ⇌ a 7-hydroxy-long-chain acyl-[acp]: + an oxidized flavodoxin + H2O in the intracellular. RXN-13835, no gene assigned.
- H2O + dCTP(3-) + an oxidized flavodoxin ⇌ a reduced flavodoxin + CTP(3-) in the intracellular. MNXR24363_i, no gene assigned.
- S-adenosyl-L-methionine + a reduced flavodoxin + a [formate C acetyltransferase]-glycine ⇌ a [formate C acetyltransferase]-glycin -2-yl radical + a flavodoxin semiquinone + 5'-deoxyadenosine + L-methionine zwitterion in the intracellular. MNXR49917_i (EC 1.97.1.4), encoded by MetaCyc_GHRU_500_MONOMER.
- 3 H(+) + 5'-deoxyadenosine + formate + L-methionine zwitterion + 4-amino-2-methyl-5-phosphonatomethylpyrimidine(2-) + carbon monoxide ⇌ S-adenosyl-L-methionine + 5-amino-1-(5-phosphonato-D-ribosyl)imidazol-3-ium in the intracellular. MNXR57577_i (EC 4.1.99.17), encoded by MetaCyc_GHRU_5162_MONOMER.
- H(+) + S-adenosyl-L-homocysteine + ubiquinol-8 ⇌ S-adenosyl-L-methionine + 3-demethylubiquinol-8 in the intracellular. MNXR1632_i (EC 2.1.1.64), encoded by MetaCyc_GHRU_2406_MONOMER or MetaCyc_GHRU_3397_MONOMER.
- S-adenosyl-L-homocysteine + malonyl-CoA methyl ester ⇌ S-adenosyl-L-methionine + malonyl-CoA in the intracellular. MNXR62389_i (EC 2.1.1.197), no gene assigned.
- H(+) + ADP + phosphate + malonyl-CoA ⇌ acetyl-CoA(4-) + ATP + bicarbonate in the intracellular. MNXR61852_i (EC 6.4.1.2), encoded by MetaCyc_GHRU_2472_MONOMER or MetaCyc_GHRU_2473_MONOMER or MetaCyc_GHRU_4151_MONOMER or MetaCyc_GHRU_4152_MONOMER or MetaCyc_GHRU_4548_MONOMER or MetaCyc_GHRU_4549_MONOMER or MetaCyc_GHRU_1009_MONOMER.
- H(+) + NADH(2-) + bicarbonate + propanoyl-CoA ⇌ CoA + H2O + NAD(+) + (S)-methylmalonate semialdehyde in the intracellular. MNXR62331_i (EC 1.2.1.27), no gene assigned.
- (R)-methylmalonate-semialdehyde ⇌ (S)-methylmalonate semialdehyde in the intracellular. RXN-14056, no gene assigned.
- H(+) + NADH(2-) + isobutyraldehyde ⇌ isobutanol + NAD(+) in the intracellular. MNXR22890_i (EC 1.1.1.1), encoded by MetaCyc_GHRU_203_MONOMER or MetaCyc_GHRU_682_MONOMER or MetaCyc_GHRU_813_MONOMER or MetaCyc_GHRU_1031_MONOMER or MetaCyc_GHRU_2073_MONOMER or MetaCyc_GHRU_2205_MONOMER or MetaCyc_GHRU_2606_MONOMER or MetaCyc_GHRU_2659_MONOMER or MetaCyc_GHRU_3308_MONOMER or MetaCyc_GHRU_3449_MONOMER or MetaCyc_GHRU_4334_MONOMER.
- H2O + fluoroacetaldehyde + NAD(+) ⇌ 2 H(+) + NADH(2-) + fluoroacetate in the intracellular. fluoroacetaldehyde:NAD+ oxidoreductase (EC 1.2.1.69), no gene assigned. KEGG R07156.
- H(+) + NADH(2-) + 2-methylbutanal ⇌ 2-methylbutan-1-ol + NAD(+) in the intracellular. MNXR22908_i (EC 1.1.1.1), encoded by MetaCyc_GHRU_203_MONOMER or MetaCyc_GHRU_682_MONOMER or MetaCyc_GHRU_813_MONOMER or MetaCyc_GHRU_1031_MONOMER or MetaCyc_GHRU_2073_MONOMER or MetaCyc_GHRU_2205_MONOMER or MetaCyc_GHRU_2606_MONOMER or MetaCyc_GHRU_2659_MONOMER or MetaCyc_GHRU_3308_MONOMER or MetaCyc_GHRU_3449_MONOMER or MetaCyc_GHRU_4334_MONOMER.
- H(+) + NADH(2-) + (5-hydroxyindol-3-yl)acetaldehyde ⇌ NAD(+) + 5-hydroxytryptophol in the intracellular. MNXR21032_i (EC 1.1.1.1), encoded by MetaCyc_GHRU_203_MONOMER or MetaCyc_GHRU_682_MONOMER or MetaCyc_GHRU_813_MONOMER or MetaCyc_GHRU_1031_MONOMER or MetaCyc_GHRU_2073_MONOMER or MetaCyc_GHRU_2205_MONOMER or MetaCyc_GHRU_2606_MONOMER or MetaCyc_GHRU_2659_MONOMER or MetaCyc_GHRU_3308_MONOMER or MetaCyc_GHRU_3449_MONOMER or MetaCyc_GHRU_4334_MONOMER.
- H(+) + NADH(2-) + L-glutamine residue ⇌ an ubiquinol + NAD(+) in the intracellular. MNXR63912_i (EC 1.6.5.3, 1.6.5.9), encoded by MetaCyc_GHRU_5235_MONOMER or MetaCyc_GHRU_5236_MONOMER or MetaCyc_GHRU_5237_MONOMER or MetaCyc_GHRU_5240_MONOMER or MetaCyc_GHRU_5242_MONOMER.
- ethanol + L-glutamine residue ⇌ an ubiquinol + acetaldehyde in the intracellular. MNXR62271_i (EC 1.1.5.5), encoded by MetaCyc_GHRU_203_MONOMER or MetaCyc_GHRU_682_MONOMER or MetaCyc_GHRU_813_MONOMER or MetaCyc_GHRU_1031_MONOMER or MetaCyc_GHRU_2073_MONOMER or MetaCyc_GHRU_2205_MONOMER or MetaCyc_GHRU_2606_MONOMER or MetaCyc_GHRU_2659_MONOMER or MetaCyc_GHRU_3308_MONOMER or MetaCyc_GHRU_3449_MONOMER or MetaCyc_GHRU_4334_MONOMER.
- 5 H(+) + NADH(2-) + L-glutamine residue ⇌ 4 H(+) + an ubiquinol + NAD(+) in the intracellular. MNXR62045_i (EC 1.6.5.3), encoded by MetaCyc_GHRU_5235_MONOMER or MetaCyc_GHRU_5236_MONOMER or MetaCyc_GHRU_5237_MONOMER or MetaCyc_GHRU_5240_MONOMER or MetaCyc_GHRU_5242_MONOMER.
- nitrite + H2O + L-glutamine residue ⇌ an ubiquinol + nitrate in the intracellular. MNXR63940_i (EC 1.7.99.4), encoded by MetaCyc_GHRU_2087_MONOMER or MetaCyc_GHRU_2088_MONOMER or MetaCyc_GHRU_2090_MONOMER.
- 4 H(+) + 2 H2O + 2 L-glutamine residue ⇌ 4 H(+) + 2 an ubiquinol + dioxygen in the intracellular. MNXR63906_i (EC 1.10.3.-), encoded by MetaCyc_GHRU_1925_MONOMER or MetaCyc_GHRU_4747_MONOMER or MetaCyc_GHRU_5159_MONOMER or MetaCyc_GHRU_5160_MONOMER.
- 5 H(+) + 2 H2O + 2 L-glutamine residue ⇌ 5 H(+) + 2 an ubiquinol + dioxygen in the intracellular. MNXR62587_i (EC 1.10.3.10, 1.10.3.11), encoded by MetaCyc_GHRU_1925_MONOMER or MetaCyc_GHRU_4747_MONOMER or MetaCyc_GHRU_5159_MONOMER or MetaCyc_GHRU_5160_MONOMER.
- 2 a reduced c-type cytochrome + L-glutamine residue ⇌ an ubiquinol + 2 ferricytochrome c in the intracellular. MNXR61449_i (EC 1.10.2.2), no gene assigned.
- H(+) + an ubiquinol + (S)-1-pyrroline-5-carboxylate ⇌ L-proline + L-glutamine residue in the intracellular. MNXR63984_i, encoded by MetaCyc_GHRU_4981_MONOMER.
- L-glutamine residue + sn-glycerol 3-phosphate(2-) ⇌ an ubiquinol + glycerone phosphate in the intracellular. MNXR63900_i (EC 1.1.5.3), encoded by MetaCyc_GHRU_1064_MONOMER.
- H2O + pyruvate + L-glutamine residue ⇌ CO(2) + an ubiquinol + acetate in the intracellular. MNXR62394_i (EC 1.2.5.1), encoded by MetaCyc_GHRU_2317_MONOMER.
- succinate(2-) + L-glutamine residue ⇌ an ubiquinol + fumarate(2-) in the intracellular. MNXR64189_i (EC 1.3.5.1), encoded by MetaCyc_GHRU_4462_MONOMER or MetaCyc_GHRU_4464_MONOMER.
- (S)-dihydroorotate + L-glutamine residue ⇌ an ubiquinol + orotate in the intracellular. MNXR63948_i (EC 1.3.5.2, 1.3.99.11), no gene assigned.
- L-canavanine + fumarate(2-) ⇌ canavaninosuccinate in the intracellular. MNXR22505_i (EC 4.3.2.1), encoded by MetaCyc_GHRU_4577_MONOMER or MetaCyc_GHRU_3367_MONOMER.
- H(+) + canavaninosuccinate + diphosphate(3-) + AMP ⇌ O-ureidohomoserine + ATP + L-aspartate(1-) in the intracellular. MNXR20784_i (EC 6.3.4.5), encoded by MetaCyc_GHRU_4578_MONOMER.
- carbamoyl phosphate(2-) + L-canaline ⇌ O-ureidohomoserine + phosphate in the intracellular. MNXR23556_i (EC 2.1.3.-), encoded by MetaCyc_GHRU_4076_MONOMER.
- an L-amino acid + L-aspartate(1-) ⇌ a dipetide with aspartate at N-terminal + H2O in the intracellular. MNXR36924_i (EC 3.4.13.21), encoded by MetaCyc_GHRU_4653_MONOMER.
- succinate(2-) + a menaquinone ⇌ a menaquinol + fumarate(2-) in the intracellular. MNXR52112_i (EC 1.3.5.4), encoded by MetaCyc_GHRU_4464_MONOMER.
- protoporphyrinogen(2-) + 3 a menaquinone ⇌ 3 a menaquinol + Protoporphyrin in the intracellular. MNXR63934_i (EC 1.3.5.3), no gene assigned.
- a menaquinol + oxaloacetate ⇌ a menaquinone + (S)-malate in the intracellular. MNXR52452_i (EC 1.1.5.4), no gene assigned.
- a quinone + (S)-malate ⇌ a quinol + oxaloacetate in the intracellular. MNXR37177_i (EC 1.1.5.4), encoded by MetaCyc_GHRU_4540_MONOMER or MetaCyc_GHRU_2883_MONOMER.
- H(+) + a quinone + NADPH ⇌ a quinol + NADP(+) in the intracellular. NADPH:quinone oxidoreductase (EC 1.6.5.10, 1.6.5.2), encoded by MetaCyc_GHRU_811_MONOMER or MetaCyc_GHRU_865_MONOMER or MetaCyc_GHRU_2004_MONOMER or MetaCyc_GHRU_3150_MONOMER or MetaCyc_GHRU_3233_MONOMER or MetaCyc_GHRU_4921_MONOMER or MetaCyc_GHRU_5116_MONOMER. KEGG R07359.
- 1-pyrroline-3-hydroxy-5-carboxylate + NADP(+) + 2 H2O ⇌ NADPH + H(+) + 4-hydroxy-L-glutamate: C5H8NO5 in the intracellular. RXN-14050, encoded by MetaCyc_GHRU_363_MONOMER.
- glycolaldehyde + H(+) + NADPH ⇌ ethylene glycol + NADP(+) in the intracellular. RXN-14023, encoded by MetaCyc_GHRU_871_MONOMER or MetaCyc_GHRU_1317_MONOMER or MetaCyc_GHRU_1393_MONOMER or MetaCyc_GHRU_2224_MONOMER or MetaCyc_GHRU_2749_MONOMER or MetaCyc_GHRU_3291_MONOMER.
- H(+) + H(+) + apo-4'-lycopenoate + NADPH ⇌ apo-4'-lycopenal + H2O + NADP(+) in the intracellular. MNXR62516_i (EC 1.2.1.-), encoded by MetaCyc_GHRU_871_MONOMER or MetaCyc_GHRU_1317_MONOMER or MetaCyc_GHRU_1393_MONOMER or MetaCyc_GHRU_2224_MONOMER or MetaCyc_GHRU_2749_MONOMER or MetaCyc_GHRU_3291_MONOMER.
- 2 H(+) + riboflavin + NADPH ⇌ H(+) + reduced riboflavin + NADP(+) in the intracellular. reduced-riboflavin:NADP+ oxidoreductase (EC 1.5.1.30, 1.5.1.41), encoded by MetaCyc_GHRU_2878_MONOMER or MetaCyc_GHRU_5264_MONOMER. KEGG R05707.
- H2O + aldehyde + NADP(+) ⇌ 2 H(+) + NADPH + fatty acid anion in the intracellular. aldehyde:NADP+ oxidoreductase (EC 1.2.1.4, 1.2.1.5), encoded by MetaCyc_GHRU_871_MONOMER or MetaCyc_GHRU_1317_MONOMER or MetaCyc_GHRU_1393_MONOMER or MetaCyc_GHRU_2224_MONOMER or MetaCyc_GHRU_2749_MONOMER or MetaCyc_GHRU_3291_MONOMER. KEGG R00634.
- H2O + an N-acylated aliphatic-L-amino acid ⇌ fatty acid anion + an aliphatic L-amino acid in the intracellular. MNXR61872_i (EC 3.5.1.14), encoded by MetaCyc_GHRU_714_MONOMER or MetaCyc_GHRU_1413_MONOMER or MetaCyc_GHRU_3465_MONOMER or MetaCyc_GHRU_3606_MONOMER.
- H2O + N-acyl-sphingosylphosphocholine ⇌ sphingosylphosphocholine(1+) + fatty acid anion in the intracellular. MNXR26789_i (EC 3.5.1.109), no gene assigned.
- H2O + fatty aldehyde + NAD(+) ⇌ H(+) + NADH(2-) + fatty acid anion in the intracellular. MNXR63220_i (EC 1.2.1.3), encoded by MetaCyc_GHRU_3372_MONOMER.
- H(+) + fatty acid anion + a primary alcohol ⇌ carboxylic ester + H2O in the intracellular. Carboxylic-ester hydrolase (EC 3.1.1.1), encoded by MetaCyc_GHRU_1993_MONOMER or MetaCyc_GHRU_3444_MONOMER or MetaCyc_GHRU_5066_MONOMER. KEGG R00630.
- H2O + acyl-[acyl-carrier protein] ⇌ fatty acid anion + holo-[acyl-carrier protein] in the intracellular. MNXR63417_i (EC 3.1.2.14), encoded by MetaCyc_GHRU_1895_MONOMER or MetaCyc_GHRU_5612_MONOMER.
- H2O + 1,2-diacyl-sn-glycerol ⇌ H(+) + 2-acylglycerol + fatty acid anion in the intracellular. 1,2-Diacyl-sn-glycerol acylhydrolase (EC 3.1.1.-, 3.1.1.3), no gene assigned. KEGG R02688.
- 2-acylglycerol ⇌ a monoacylglycerol in the intracellular. MNXR63184_i, no gene assigned.
- H2O + a palmitoleoyl-[acp] ⇌ H(+) + holo-[acyl-carrier protein] + palmitoleate in the intracellular. MNXR37888_i (EC 3.1.2.14), encoded by MetaCyc_GHRU_1895_MONOMER or MetaCyc_GHRU_5612_MONOMER.
- H2O + a docosapentaenoyl [acp] ⇌ all-cis-7,10,13,16,19-docosapentaenoate + holo-[acyl-carrier protein] in the intracellular. MNXR62745_i (EC 3.1.2.14), encoded by MetaCyc_GHRU_1895_MONOMER or MetaCyc_GHRU_5612_MONOMER.
- H2O + an oleoyl-[acp] ⇌ oleate + holo-[acyl-carrier protein] in the intracellular. MNXR36854_i (EC 3.1.2.14), encoded by MetaCyc_GHRU_1895_MONOMER or MetaCyc_GHRU_5612_MONOMER.
- H2O + a palmitoyl-[acp] ⇌ H(+) + palmitate + holo-[acyl-carrier protein] in the intracellular. MNXR37887_i (EC 3.1.2.14), encoded by MetaCyc_GHRU_1895_MONOMER or MetaCyc_GHRU_5612_MONOMER.
- H2O + a myristoyl-[acp] ⇌ myristate + holo-[acyl-carrier protein] in the intracellular. MNXR37325_i (EC 3.1.2.14), encoded by MetaCyc_GHRU_1895_MONOMER or MetaCyc_GHRU_5612_MONOMER.
- H(+) + cis-vaccenate + holo-[acyl-carrier protein] ⇌ a cis-vaccenoyl-[acp] + H2O in the intracellular. MNXR37890_i (EC 3.1.2.14), encoded by MetaCyc_GHRU_1895_MONOMER or MetaCyc_GHRU_5612_MONOMER.
- H(+) + a cis-vaccen-2-enoyl-[acp] + NADPH ⇌ a cis-vaccenoyl-[acp] + NADP(+) in the intracellular. MNXR23894_i, no gene assigned.
- H(+) + 2 nitrate + NADP(+) ⇌ 2 nitric oxide + 2 dioxygen + NADPH in the intracellular. nitric oxide, NADPH2:oxygen oxidoreductase (EC 1.14.12.17), encoded by MetaCyc_GHRU_1489_MONOMER. KEGG R05725.
- 2 H2O + 4 ferricytochrome c ⇌ 4 a reduced c-type cytochrome + dioxygen in the intracellular. MNXR61914_i (EC 1.9.3.1), encoded by MetaCyc_GHRU_3882_MONOMER or MetaCyc_GHRU_3883_MONOMER or MetaCyc_GHRU_710_MONOMER or MetaCyc_GHRU_3884_MONOMER or MetaCyc_GHRU_3885_MONOMER.
- (S)-lactate + 2 ferricytochrome c ⇌ 2 a reduced c-type cytochrome + pyruvate in the intracellular. MNXR61999_i (EC 1.1.2.3), encoded by MetaCyc_GHRU_1914_MONOMER or MetaCyc_GHRU_4831_MONOMER or MetaCyc_GHRU_4969_MONOMER.
- pyruvate + 2-Hydroxyethyl-ThPP ⇌ H(+) + 2-acetyllactate + Thiamine diphosphate in the intracellular. 2-Acetolactate pyruvate-lyase (carboxylating) (EC 2.2.1.6), encoded by BcerKBAB4_0770 or BcerKBAB4_1319 or BcerKBAB4_1320 or BcerKBAB4_1707 or BcerKBAB4_1708. KEGG R03050, R04672.
- H(+) + AMP + Thiamine diphosphate ⇌ ATP + thiamine(1+) in the intracellular. MNXR57101_i (EC 2.7.6.2), encoded by MetaCyc_GHRU_3797_MONOMER.
- H2O + thiamine(1+) monophosphate(2-) ⇌ thiamine(1+) + phosphate in the intracellular. MNXR5047_i (EC 3.1.3.2), encoded by MetaCyc_GHRU_3376_MONOMER.
- Thiamine diphosphate + a [pyruvate dehydrogenase E2 protein] N6-S-acetyldihydrolipoyl-L-lysine ⇌ a [pyruvate dehydrogenase E2 protein] N6-lipoyl-L-lysine + 2-Hydroxyethyl-ThPP in the intracellular. MNXR62612_i, encoded by MetaCyc_GHRU_2693_MONOMER or MetaCyc_GHRU_3914_MONOMER.
- H(+) + pyruvate + a [pyruvate dehydrogenase E2 protein] N6-lipoyl-L-lysine ⇌ CO(2) + a [pyruvate dehydrogenase E2 protein] N6-S-acetyldihydrolipoyl-L-lysine in the intracellular. MNXR24112_i (EC 1.2.4.1), encoded by MetaCyc_GHRU_2693_MONOMER or MetaCyc_GHRU_3914_MONOMER.
- H(+) + a reduced hydrogenase 3 + CO(2) ⇌ an oxidized hydrogenase 3 + formate in the intracellular. MNXR22038_i, encoded by MetaCyc_GHRU_595_MONOMER.
- 2 H(+) + a reduced hydrogenase 3 ⇌ an oxidized hydrogenase 3 + H2 in the intracellular. MNXR62576_i, no gene assigned.
- 2 H(+) + reduced ferredoxin ⇌ oxidized ferredoxin + H2 in the intracellular. hydrogen:ferredoxin oxidoreductase (EC 1.12.7.2, 1.12.99.-), no gene assigned. KEGG R00019.
- H(+) + CO(2) + reduced ferredoxin ⇌ oxidized ferredoxin + H2O + carbon monoxide in the intracellular. MNXR57132_i (EC 1.2.7.4), no gene assigned.
- CoA + a [methyl-Co(III) corrinoid Fe-S protein] + carbon monoxide ⇌ acetyl-CoA(4-) + a [Co(I) corrinoid Fe-S protein] in the intracellular. MNXR61853_i (EC 2.3.1.169), encoded by MetaCyc_GHRU_4611_MONOMER.
- 5-methyltetrahydrofolate(2-) + a [Co(I) corrinoid Fe-S protein] ⇌ (6S)-5,6,7,8-tetrahydrofolate + a [methyl-Co(III) corrinoid Fe-S protein] in the intracellular. MNXR20546_i (EC 2.1.1.258), no gene assigned.
- a [glycine-cleavage complex H protein] N6-aminomethyldihydrolipoyl-L-lysine + (6S)-5,6,7,8-tetrahydrofolate ⇌ a [glycine-cleavage complex H protein] N6-dihydrolipoyl-L-lysine + NH4(+) + (6R)-5,10-methylenetetrahydrofolate in the intracellular. MNXR20390_i (EC 2.1.2.10), encoded by MetaCyc_GHRU_4197_MONOMER.
- H(+) + NADH(2-) + a [glycine-cleavage complex H protein] N6-lipoyl-L-lysine ⇌ a [glycine-cleavage complex H protein] N6-dihydrolipoyl-L-lysine + NAD(+) in the intracellular. MNXR23378_i (EC 1.8.1.4), encoded by MetaCyc_GHRU_2509_MONOMER or MetaCyc_GHRU_2690_MONOMER or MetaCyc_GHRU_3911_MONOMER or MetaCyc_GHRU_4119_MONOMER or MetaCyc_GHRU_4197_MONOMER.
- 5,6,7,8-tetrahydrobiopterin + NAD(+) ⇌ H(+) + NADH(2-) + 7,8-dihydrobiopterin in the intracellular. MNXR37719_i (EC 1.5.1.-), no gene assigned.
- 4a-hydroxytetrahydrobiopterin ⇌ H2O + 7,8-dihydrobiopterin in the intracellular. MNXR37718_i (EC 4.2.1.96), encoded by MetaCyc_GHRU_4322_MONOMER.
- H(+) + NADH(2-) + acetyl-CoA(4-) + acetaldehyde ⇌ CoA + acetoin + NAD(+) in the intracellular. acetyl-CoA:acetoin O-acetyltransferase (EC 2.3.1.190), no gene assigned. KEGG R09524.
- H(+) + NADH(2-) + oxalatosuccinate(3-) ⇌ D-threo-isocitrate(3-) + NAD(+) in the intracellular. MNXR5767_i (EC 1.1.1.-, 1.1.1.41), encoded by MetaCyc_GHRU_4541_MONOMER.
- H2O + cis-aconitate(3-) ⇌ D-threo-isocitrate(3-) in the intracellular. MNXR444_i (EC 4.2.1.3), encoded by MetaCyc_GHRU_3417_MONOMER.
- citrate ⇌ D-threo-isocitrate(3-) in the intracellular. RXN-14047, encoded by MetaCyc_GHRU_3417_MONOMER.
- H(+) + oxalatosuccinate(3-) + NADPH ⇌ D-threo-isocitrate(3-) + NADP(+) in the intracellular. MNXR5632_i (EC 1.1.1.-, 1.1.1.42), encoded by MetaCyc_GHRU_4541_MONOMER.
- D-threo-isocitrate(3-) + NADP(+) ⇌ CO(2) + 2-oxoglutarate + NADPH in the intracellular. MNXR3069_i (EC 1.1.1.42), encoded by MetaCyc_GHRU_4541_MONOMER.
- D-threo-isocitrate(3-) + NAD(+) ⇌ NADH(2-) + CO(2) + 2-oxoglutarate in the intracellular. MNXR3068_i (EC 1.1.1.286, 1.1.1.41), encoded by MetaCyc_GHRU_4541_MONOMER.
- putrescine + 2-oxoglutarate ⇌ 1-pyrroline + H2O + L-glutamate in the intracellular. putrescine aminotransferase (EC 2.6.1.82), encoded by MetaCyc_GHRU_1394_MONOMER. KEGG R10064.
- 1-pyrroline + H2O ⇌ 4-ammoniobutanal in the intracellular. R07408 (EC 1.4.3.10, 1.5.99.6, 2.6.1.82), no gene assigned. KEGG R07408.
- 2 H2O + 2 ATP + 2 L-glutamine zwitterion + cobyrinate ⇌ 3 H(+) + 2 ADP + 2 L-glutamate + 2 phosphate + cob(II)yrinic acid a,c diamide(4-) in the intracellular. MNXR63614_i (EC 6.3.5.11), encoded by MetaCyc_GHRU_5796_MONOMER or MetaCyc_GHRU_5421_MONOMER.
- L-glutamate + N-acetylglutaminylglutamine amide ⇌ L-glutamine zwitterion + N-acetylglutaminylglutamine in the intracellular. MNXR63001_i, encoded by MetaCyc_GHRU_16_MONOMER.
- H(+) + CoA + H2O + N-acetylglutaminylglutamine ⇌ acetyl-CoA(4-) + 2 L-glutamine zwitterion in the intracellular. MNXR63000_i, no gene assigned.
- CoA + chloramphenicol 3-acetate ⇌ acetyl-CoA(4-) + chloramphenicol in the intracellular. Acetyl-CoA:chloramphenicol O3-acetyltransferase (EC 2.3.1.28), encoded by MetaCyc_GHRU_3363_MONOMER or MetaCyc_GHRU_2338_MONOMER. KEGG R03065.
- CoA + 3-oxohexanoyl-CoA ⇌ acetyl-CoA(4-) + butanoyl-CoA in the intracellular. MNXR62627_i (EC 2.3.1.16), encoded by MetaCyc_GHRU_4977_MONOMER.
- CoA + 3,22-dioxochol-4-en-24-oyl-CoA ⇌ acetyl-CoA(4-) + 3-oxo-23,24-bisnorchol-4-en-22-oyl-CoA in the intracellular. MNXR22325_i (EC 2.3.1.16), encoded by MetaCyc_GHRU_4977_MONOMER.
- CoA + 3-oxo-fatty acyl-CoA(4-) ⇌ acetyl-CoA(4-) + a 2,3,4-saturated fatty acyl CoA in the intracellular. MNXR61995_i (EC 2.3.1.16), encoded by MetaCyc_GHRU_4977_MONOMER.
- an oxidized electron-transfer flavoprotein + a 2,3,4-saturated fatty acyl CoA ⇌ a reduced electron-transfer flavoprotein + a trans-2-enoyl-CoA in the intracellular. MNXR61857_i (EC 1.3.8.-), encoded by MetaCyc_GHRU_2996_MONOMER.
- crotonoyl-CoA(4-) + a reduced electron-transfer flavoprotein ⇌ an oxidized electron-transfer flavoprotein + butanoyl-CoA in the intracellular. MNXR20180_i (EC 1.3.8.1), no gene assigned.
- an oxidized electron-transfer flavoprotein + a medium-chain 2,3,4-saturated fatty acyl CoA ⇌ a reduced electron-transfer flavoprotein + a medium-chain trans-2,3-dehydroacyl-CoA in the intracellular. MNXR62459_i (EC 1.3.8.7), encoded by MetaCyc_GHRU_2996_MONOMER.
- an oxidized electron-transfer flavoprotein + decanoyl-CoA ⇌ a reduced electron-transfer flavoprotein + trans-dec-2-enoyl-CoA in the intracellular. MNXR63112_i (EC 1.3.8.7), no gene assigned.
- an oxidized electron-transfer flavoprotein + 2-methylbutanoyl-CoA ⇌ a reduced electron-transfer flavoprotein + 2-methylbut-2-enoyl-CoA in the intracellular. MNXR36760_i (EC 1.3.8.5), no gene assigned.
- H2O + 2-methylbut-2-enoyl-CoA ⇌ 2-methyl-3-hydroxybutyryl-CoA in the intracellular. MNXR64201_i (EC 4.2.1.17), encoded by MetaCyc_GHRU_901_MONOMER or MetaCyc_GHRU_2475_MONOMER or MetaCyc_GHRU_4470_MONOMER.
- H(+) + NADH(2-) + 2-methylacetoacetyl-CoA(4-) ⇌ 2-methyl-3-hydroxybutyryl-CoA + NAD(+) in the intracellular. MNXR61443_i (EC 1.1.1.178), no gene assigned.
- H(+) + NADH(2-) + propanoyl-CoA ⇌ CoA + NAD(+) + propanal in the intracellular. MNXR62675_i (EC 1.2.1.-), no gene assigned.
- H(+) + NADH(2-) + a [lipoyl-carrier protein] N6-lipoyl-L-lysine ⇌ a [lipoyl-carrier protein] N6-dihydrolipoyl-L-lysine + NAD(+) in the intracellular. MNXR61473_i (EC 1.8.1.4), encoded by MetaCyc_GHRU_2509_MONOMER or MetaCyc_GHRU_2690_MONOMER or MetaCyc_GHRU_3911_MONOMER or MetaCyc_GHRU_4119_MONOMER.
- H(+) + NADH(2-) + a [2-oxoglutarate dehydrogenase E2 protein] N6-lipoyl-L-lysine ⇌ a [2-oxoglutarate dehydrogenase E2 protein] N6-dihydrolipoyl-L-lysine + NAD(+) in the intracellular. MNXR22917_i (EC 1.8.1.4), no gene assigned.
- H(+) + a [2-oxoglutarate dehydrogenase E2 protein] N6-dihydrolipoyl-L-lysine + succinyl-CoA ⇌ CoA + a [2-oxoglutarate dehydrogenase E2 protein] N6-S-succinyldihydrolipoyl-L-lysine in the intracellular. MNXR63852_i (EC 2.3.1.61), encoded by MetaCyc_GHRU_1280_MONOMER.
- 2 H(+) + a [2-oxoglutarate dehydrogenase E2 protein] N6-lipoyl-L-lysine + 2-oxoglutarate ⇌ a [2-oxoglutarate dehydrogenase E2 protein] N6-S-succinyldihydrolipoyl-L-lysine + CO(2) in the intracellular. MNXR19607_i (EC 1.2.4.2), encoded by MetaCyc_GHRU_1281_MONOMER.
- H(+) + 2-carboxyl-cerotoyl-CoA ⇌ hexacosanoyl-CoA + CO(2) in the intracellular. MNXR64061_i (EC 6.4.1.3), encoded by MetaCyc_GHRU_2476_MONOMER.
- H(+) + 3-methyl-2-oxobutanoate ⇌ CO(2) + isobutyraldehyde in the intracellular. MNXR22886_i (EC 4.1.1.72), encoded by MetaCyc_GHRU_2550_MONOMER.